Organism: Mus musculus
Category: Metabolite Pathway / Metabolic
Propagated by homology from SMP0026181

Description
A triglyceride (TG, triacylglycerol, TAG, or triacylglyceride) is an ester derived from glycerol and three fatty acids. Triglycerides are the main constituents of body fat in humans and other animals, as well as vegetable fat. They are also present in the blood to enable the bidirectional transference of adipose fat and blood glucose from the liver, and are a major component of human skin oils (Wikipedia). De novo biosynthesis of triglycerides is also known as the phosphatidic acid pathway, and it is mainly associated with the liver and adipose tissue. All membrane-localized enzymes are coloured dark green in the image. First, dihydroxyacetone phosphate (or glycerone phosphate) from glycolysis is used by the cytosolic enzyme glycerol-3-phosphate dehydrogenase [NAD(+)] to synthesize sn-glycerol 3-phosphate. Second, the mitochondrial outer membrane enzyme glycerol-3-phosphate acyltransferase esterifies an acyl-group to the sn-1 position of sn-glycerol 3-phosphate to form 1-acyl-sn-glycerol 3-phosphate (lysophosphatidic acid or LPA). The next three steps are localized to the endoplasmic reticulum membrane. The enzyme 1-acyl-sn-glycerol-3-phosphate acyltransferase converts LPA into phosphatidic acid (1,2-diacyl-sn-glycerol 3-phosphate) by esterifying an acyl-group to the sn-2 position of the glycerol backbone. Next, magnesium-dependent phosphatidate phosphatase catalyzes the conversion of phosphatidic acid into diacylglycerol. Last, the enzyme diacylglycerol O-acyltransferase synthesizes triacylglycerol from diacylglycerol and a fatty acyl-CoA.

Proteins
Diacylglycerol O-acyltransferase 1 (Dgat1, Q9Z2A7); Glycerol-3-phosphate acyltransferase 1, mitochondrial (Gpam, Q61586); Phosphatidate phosphatase LPIN1 (Lpin1, Q91ZP3); 1-acyl-sn-glycerol-3-phosphate acyltransferase beta (Agpat2, Q8K3K7); Glycerol-3-phosphate dehydrogenase [NAD(+)], cytoplasmic (Gpd1, P13707)

Metabolites
Coenzyme A; DG(20:0/13:0/0:0); Dihydroxyacetone phosphate; Eicosanoyl-CoA; Glycerol 3-phosphate; Hydrogen Ion; LPA(20:0/0:0); NAD; NADH; Octanoyl-CoA; PA(20:0/13:0); Phosphate; TG(20:0/13:0/8:0); Tridecanoyl-CoA; Water

Steps
1. NADH + Dihydroxyacetone phosphate + Hydrogen Ion => NAD + Glycerol 3-phosphate; catalyst: Glycerol-3-phosphate dehydrogenase [NAD(+)], cytoplasmic (Gpd1)
2. Eicosanoyl-CoA + Glycerol 3-phosphate => Coenzyme A + LPA(20:0/0:0); catalyst: Glycerol-3-phosphate acyltransferase 1, mitochondrial (Gpam)
3. Transport: LPA(20:0/0:0) [Mitochondrial Outer Membrane] => LPA(20:0/0:0) [Endoplasmic Reticulum Membrane]
4. LPA(20:0/0:0) + Tridecanoyl-CoA => Coenzyme A + PA(20:0/13:0); catalyst: 1-acyl-sn-glycerol-3-phosphate acyltransferase beta (Agpat2)
5. Water + PA(20:0/13:0) => Phosphate + DG(20:0/13:0/0:0); catalyst: Phosphatidate phosphatase LPIN1 (Lpin1)
6. Octanoyl-CoA + DG(20:0/13:0/0:0) => Coenzyme A + TG(20:0/13:0/8:0); catalyst: Diacylglycerol O-acyltransferase 1 (Dgat1)

Linked pathways
Glycolysis via Dihydroxyacetone phosphate

References
PMID 8944226, PMID 3027100, PMID 3755721, PMID 3015943, PMID 11792863, PMID 11138012, PMID 16141072

Pathway: De Novo Triacylglycerol Biosynthesis TG(20:0/13:0/8:0) (SMP0100975, PW102015)